KBase model GCF_000767465.1: Tryptophan metabolism
Organism: Novosphingobium pentaromativorans US6-1
4 reactions and 3 genes.
The model file names no subsystems; reactions are grouped by the subsystem or pathway that their identifiers have in BiGG, VMH, KEGG or MetaCyc, so a group may be only a fragment of its pathway.

1. L-Tryptophan decarboxy-lyase (rxn00484_c0), EC 4.1.1.105, 4.1.1.28
   L-Tryptophan + H+ -> CO2 + Tryptamine  (cytosol)
   Genes: JI59_RS19950

2. 3-(indol-3-yl)pyruvate carboxy-lyase [(2-indol-3-yl)acetaldehyde-forming] (rxn01450_c0), EC 4.1.1.43, 4.1.1.74
   H+ + Indolepyruvate -> CO2 + Indoleacetaldehyde  (cytosol)
   Genes: JI59_RS19950

3. L-tryptophan:oxygen 2,3-oxidoreductase (decyclizing) (rxn00478_c0), EC 1.13.11.11, 1.13.11.52
   O2 + L-Tryptophan -> N-Formylkynurenine  (cytosol)
   Genes: JI59_RS14780

4. N-Formyl-L-kynurenine amidohydrolase (rxn01437_c0), EC 3.5.1.9
   H2O + N-Formylkynurenine <-> Formate + H+ + L-Kynurenine  (cytosol)
   Genes: JI59_RS19195